One subsystem of Generated by homology with MetaCyc database (JunGeng/Microbiota-D3), a genome-scale metabolic model of Pyramidobacter piscolens W5455: 6 reactions and 6 genes.

reaction | equation | compartment | EC | gene rule | PMID
4-hydroxy-tetrahydrodipicolinate synthase | L-aspartate 4-semialdehyde + pyruvate → (2S,4S)-4-hydroxy-2,3,4,5-tetrahydrodipicolinate + H+ + H2O | system | 4.3.3.7 | dapA | 20503968
4-hydroxy-tetrahydrodipicolinate reductase | (2S,4S)-4-hydroxy-2,3,4,5-tetrahydrodipicolinate + NADH-P-OR-NOP + H+ → (S)-2,3,4,5-tetrahydrodipicolinate + NAD(P)+ + H2O | system | 1.17.1.8 | WP_009166073.1 | 4378965
diaminopimelate epimerase | L,L-diaminopimelate ⇌ meso-diaminopimelate | system | 5.1.1.7 | WP_040550267.1 | -
diaminopimelate decarboxylase | meso-diaminopimelate + H+ → CO2 + L-lysine | system | 4.1.1.20 | WP_050768833.1 | -
aspartate kinase;aspartokinase | ATP + L-aspartate → ADP + L-aspartyl-4-phosphate | system | 2.7.2.4 | MWL86_RS01375 | -
aspartate semialdehyde dehydrogenase;aspartate-beta-semialdehyde dehydrogenase;aspartate-semialdehyde dehydrogenase | L-aspartate 4-semialdehyde + NADP+ + phosphate ⇌ L-aspartyl-4-phosphate + NADPH + H+ | system | 1.2.1.11 | MWL86_RS01355 | -

Subsystem: L-lysine biosynthesis I